# Cardiolipin Biosynthesis CL(16:0/22:6(4Z,7Z,10Z,13Z,16Z,19Z)/22:6(4Z,7Z,10Z,13Z,16Z,19Z)/16:0) (SMP0068929, PW069942)

Organism: Mus musculus
Category: Metabolic
Propagated by homology from PW028357

## Summary
Cardiolipin (CL) is an important component of the inner mitochondrial membrane where it constitutes about 20% of the total lipid composition. It is essential for the optimal function of numerous enzymes that are involved in mitochondrial energy metabolism (Wikipedia). Cardiolipin biosynthesis occurs mainly in the mitochondria, but there also exists an alternative synthesis route for CDP-diacylglycerol that takes place in the endoplasmic reticulum. This second route may supplement this pathway. All membrane-localized enzymes are coloured dark green in the image. First, dihydroxyacetone phosphate (or glycerone phosphate) from glycolysis is used by the cytosolic enzyme glycerol-3-phosphate dehydrogenase [NAD(+)] to synthesize sn-glycerol 3-phosphate. Second, the mitochondrial outer membrane enzyme glycerol-3-phosphate acyltransferase esterifies an acyl-group to the sn-1 position of sn-glycerol 3-phosphate to form 1-acyl-sn-glycerol 3-phosphate (lysophosphatidic acid or LPA). Third, the enzyme 1-acyl-sn-glycerol-3-phosphate acyltransferase converts LPA into phosphatidic acid (PA or 1,2-diacyl-sn-glycerol 3-phosphate) by esterifying an acyl-group to the sn-2 position of the glycerol backbone. PA is then transferred to the inner mitochondrial membrane to continue cardiolipin synthesis. Fourth, magnesium-dependent phosphatidate cytidylyltransferase catalyzes the conversion of PA into CDP-diacylglycerol. Fifth, CDP-diacylglycerol--glycerol-3-phosphate 3-phosphatidyltransferase synthesizes phosphatidylglycerophosphate (PGP). Sixth, phosphatidylglycerophosphatase and protein-tyrosine phosphatase dephosphorylates PGP to form phosphatidylglycerol (PG). Last, cardiolipin synthase catalyzes the synthesis of cardiolipin by transferring a phosphatidyl group from a second CDP-diacylglycerol to PG. It requires a divalent metal cation cofactor.

## Reactions and transport
1. NADH + Dihydroxyacetone phosphate + Hydrogen Ion => NAD + Glycerol 3-phosphate; catalyst: Glycerol-3-phosphate dehydrogenase [NAD(+)], cytoplasmic (Gpd1)
2. Palmityl-CoA + Glycerol 3-phosphate => Coenzyme A + LPA(16:0/0:0); catalyst: Glycerol-3-phosphate acyltransferase 1, mitochondrial (Gpam)
3. Docosahexaenoyl-CoA + LPA(16:0/0:0) => Coenzyme A + PA(16:0/22:6(4Z,7Z,10Z,13Z,16Z,19Z)); catalyst: 1-acyl-sn-glycerol-3-phosphate acyltransferase epsilon (Agpat5)
4. Transport: PA(16:0/22:6(4Z,7Z,10Z,13Z,16Z,19Z)) [Mitochondrial Outer Membrane] => PA(16:0/22:6(4Z,7Z,10Z,13Z,16Z,19Z)) [Mitochondrial Inner Membrane]
5. Cytidine triphosphate + PA(16:0/22:6(4Z,7Z,10Z,13Z,16Z,19Z)) => CDP-DG(16:0/22:6(4Z,7Z,10Z,13Z,16Z,19Z)) + Pyrophosphate; catalyst: Phosphatidate cytidylyltransferase 2 (Cds2); EC 2.7.7.41
6. CDP-DG(16:0/22:6(4Z,7Z,10Z,13Z,16Z,19Z)) + Glycerol 3-phosphate => Cytidine monophosphate + PGP(16:0/22:6(4Z,7Z,10Z,13Z,16Z,19Z)); catalyst: CDP-diacylglycerol--glycerol-3-phosphate 3-phosphatidyltransferase, mitochondrial (Pgs1); EC 2.7.8.5
7. Water + PGP(16:0/22:6(4Z,7Z,10Z,13Z,16Z,19Z)) => PG(16:0/22:6(4Z,7Z,10Z,13Z,16Z,19Z)) + Phosphate; catalyst: Phosphatidylglycerophosphatase and protein-tyrosine phosphatase 1 (Ptpmt1)
8. PG(16:0/22:6(4Z,7Z,10Z,13Z,16Z,19Z)) + CDP-DG(22:6(4Z,7Z,10Z,13Z,16Z,19Z)/16:0) => Cytidine monophosphate + CL(16:0/22:6(4Z,7Z,10Z,13Z,16Z,19Z)/22:6(4Z,7Z,10Z,13Z,16Z,19Z)/16:0); catalyst: Cardiolipin synthase (CMP-forming) (Crls1)

## Linked pathways
Glycolysis via Dihydroxyacetone phosphate

## Proteins
Glycerol-3-phosphate acyltransferase 1, mitochondrial (Gpam, Q61586); Phosphatidylglycerophosphatase and protein-tyrosine phosphatase 1 (Ptpmt1, Q66GT5); CDP-diacylglycerol--glycerol-3-phosphate 3-phosphatidyltransferase, mitochondrial (Pgs1, Q8BHF7); Phosphatidate cytidylyltransferase 2 (Cds2, Q99L43); 1-acyl-sn-glycerol-3-phosphate acyltransferase epsilon (Agpat5, Q9D1E8); Cardiolipin synthase (CMP-forming) (Crls1, Q80ZM8); Glycerol-3-phosphate dehydrogenase [NAD(+)], cytoplasmic (Gpd1, P13707)

## Metabolites
CDP-DG(16:0/22:6(4Z,7Z,10Z,13Z,16Z,19Z)); CDP-DG(22:6(4Z,7Z,10Z,13Z,16Z,19Z)/16:0); CL(16:0/22:6(4Z,7Z,10Z,13Z,16Z,19Z)/22:6(4Z,7Z,10Z,13Z,16Z,19Z)/16:0); Coenzyme A; Cytidine monophosphate; Cytidine triphosphate; Dihydroxyacetone phosphate; Docosahexaenoyl-CoA; Glycerol 3-phosphate; Hydrogen Ion; LPA(16:0/0:0); NAD; NADH; PA(16:0/22:6(4Z,7Z,10Z,13Z,16Z,19Z)); PG(16:0/22:6(4Z,7Z,10Z,13Z,16Z,19Z)); PGP(16:0/22:6(4Z,7Z,10Z,13Z,16Z,19Z)); Palmityl-CoA; Phosphate; Pyrophosphate; Water

## References
PMID 22409430